Peptidoglycan biosynthesis in Alistipes putredinis DSM 17216
Subsystem of 445970.5 (emmamglass/ProbioticsAndWomensHealth), a genome-scale metabolic model of Alistipes putredinis DSM 17216. It holds 6 reactions and 10 genes.
The model file names no subsystems; reactions are grouped by the subsystem or pathway that their identifiers have in BiGG, VMH, KEGG or MetaCyc, so a group may be only a fragment of its pathway.
Gene identifiers with a prefix, such as gni:GNIT_0311, appear to be sequence matches in KEGG and can belong to other species.

1. Undecaprenyl-diphosphate phosphohydrolase, EC 3.6.1.27
   Bactoprenyl diphosphate + H2O → Undecaprenylphosphate + Phosphate + 2 H+  (cytosol)
   Genes: gni:GNIT_0311 or acou:A5CBH24_12570

2. Udpmurac(Oyl-L-Ala-D-Gamma-Glu-L-Lys-D-Ala-D-Ala):Undecaprenyl-Phosphate Phospho-N-Acetylmuramoyl-Pentapeptide-Transferase, EC 2.7.8.13
   UDPMurAc(oyl-L-Ala-D-gamma-Glu-L-Lys-D-Ala-D-Ala) + Undecaprenylphosphate ⇌ MurAc(oyl-L-Ala-D-gamma-Glu-L-Lys-D-Ala-D-Ala)-diphospho- undecaprenol + UMP  (cytosol)
   Genes: ada:A5CPEGH6_11430

3. Udp-N-Acetylmuramoyl-L-Alanyl-Gamma-D-Glutamyl-Meso-2,6-Diaminopimeloyl-D-Alanyl-D-Alanine:Undecaprenyl-Phosphate Phospho-N-Acetylmuramoyl-Pentapeptide-Transferase, EC 2.7.8.13
   Undecaprenylphosphate + UDP-N-acetylmuramoyl-L-alanyl-D-glutamyl-6-carboxy-L-lysyl-D-alanyl- D-alanine ⇌ UMP + Undecaprenyl-diphospho-N-acetylmuramoyl-L-alanyl-D-glutamyl-meso-2-6-diaminopimeloyl-D-alanyl-D-alanine  (cytosol)
   Genes: ada:A5CPEGH6_11430

4. Udp-N-Acetyl-D-Glucosamine:Undecaprenyl-Diphospho-N-Acetylmuramoyl-L-Alanyl-Gamma-D-Glutamyl-Meso-2,6-Diaminopimeloyl-D-Alanyl-D-Alanine 4-Beta-N-Acetylglucosaminlytransferase, EC 2.4.1.227
   Undecaprenyl-diphospho-N-acetylmuramoyl-L-alanyl-D-glutamyl-meso-2-6-diaminopimeloyl-D-alanyl-D-alanine + UDP-N-acetylglucosamine ⇌ Undecaprenyl-diphospho-N-acetylmuramoyl--N-acetylglucosamine-L-ala-D-glu-meso-2-6-diaminopimeloyl-D-ala-D-ala + UDP  (cytosol)
   Genes: lxy:O159_16300 or ash:AL1_17120

5. Udp-N-Acetyl-D-Glucosamine:N-Acetyl-Alpha-D-Muramyl(Oyl-L-Ala-Gamma-D-Glu-L-Lys-D-Ala-D-Ala)-Diphosphoundecaprenol 4-Beta-N-Acetylglucosaminlytransferase, EC 2.4.1.227
   MurAc(oyl-L-Ala-D-gamma-Glu-L-Lys-D-Ala-D-Ala)-diphospho- undecaprenol + UDP-N-acetylglucosamine ⇌ Undecaprenyl-diphospho-N-acetylmuramoyl-(N-acetylglucosamine)-L-alanyl-gamma-D-glutamyl-L-lysyl-D-alanyl-D-alanine + UDP  (cytosol)
   Genes: lxy:O159_16300 or ash:AL1_17120

6. Udp-N-Acetylmuramoyl-L-Alanyl-D-Glutamyl-L-Lysine:Alanyl-D-Alanine Ligase (Adp-Forming), EC 6.3.2.10
   UDP-N-acetylmuramoyl-L-alanyl-D-glutamyl-L-lysine + ATP + Ala-Ala ⇌ UDP-N-acetylmuramoyl-L-alanyl-D-glutamyl-L-lysyl-D-alanyl-D-alanine + ADP + Phosphate + H+  (cytosol)
   Genes: mmc:Mmcs_4665 or dsf:UWK_01734 or hmo:HM1_1592 or slac:SKTS_14590 or afd:Alfi_2356

Genes: gni:GNIT_0311, acou:A5CBH24_12570, lxy:O159_16300, ash:AL1_17120, mmc:Mmcs_4665, dsf:UWK_01734, hmo:HM1_1592, slac:SKTS_14590, afd:Alfi_2356, ada:A5CPEGH6_11430